One subsystem of Path2Models BMID000000141688, a genome-scale metabolic model of Mus musculus: 1 reaction.
The model assigns no subsystems; reactions are grouped by the KEGG pathway of their KEGG reaction, so a group may be only a fragment of its pathway. Arrows are two-way because the pipeline did not curate directions.

- H(+) + NADH(2-) + acetyl-CoA(4-) <=> CoA + acetaldehyde + NAD(+) in the intracellular. acetaldehyde:NAD+ oxidoreductase (CoA-acetylating) (EC 1.2.1.10), no gene assigned. KEGG R00228.

Subsystem: Dioxin degradation